One subsystem of AGORA2 Enterococcus faecalis RM3817, a genome-scale metabolic model of Enterococcus faecalis RM3817, version 2.01: 6 reactions and 7 genes.

1. Alkaline Phosphatase (Fostamatinib)
   O2 + R788 (Fostamatinib) => CO2 + H+ + phosphate + R406  (cytosol)
   Genes: 1158674.3.2206.peg

2. Chloramphenicol Microbiota nitroreduction
   Chloramphenicol + H+ + NADPH <=> H2O + NADP+ + Nitrosochloramphenicol  (cytosol)
   Genes: 1158674.3.78.peg

3. Clonazepam Microbiota nitroreduction
   Clonazepam + 3 H+ + 3 NADPH <=> 7-Aminoclonazepam + 2 H2O + 3 NADP+  (cytosol)
   Genes: 1158674.3.78.peg

4. Cytidine Deaminase (Gemcitabine)
   Gemcitabine + H2O + H+ => 2,2-Difluorodeoxyuridine + Ammonium  (cytosol)
   Genes: 1158674.3.2728.peg

5. Cytosine Deaminase (5-Fluorocytosine)
   5-Fluorocytosine + H2O + H+ => 5-Fluorouracil + Ammonium  (cytosol)
   Genes: 1158674.3.54.peg or 1158674.3.66.peg or 1158674.3.713.peg or 1158674.3.714.peg

6. Nitrazepam Microbiota nitroreduction
   3 H+ + 3 NADPH + Nitrazepam, Benzalin, Neozepam <=> 7-Amino Nitrozepam + 2 H2O + 3 NADP+  (cytosol)
   Genes: 1158674.3.78.peg

Subsystem: Drug metabolism